Azorhizobium_SEED_model (AzizBenA/iABA974_SoF1_GEM): Aminobenzoate degradation
Organism: an organism or community that the file does not name
6 reactions and 5 genes.
The model file names no subsystems; reactions are grouped by the subsystem or pathway that their identifiers have in BiGG, VMH, KEGG or MetaCyc, so a group may be only a fragment of its pathway.

1. 4 aminobenzoate NADH oxygen oxidoreductase 1 hydroxylating decarboxylating, EC 1.14.13.27
   NADH + O2 + 2 H+ + ABEE <=> H2O + NAD + CO2 + p-Aminophenol  (cytosol_0)
   Genes: fig|6666666.1103130.peg.3328

2. 4 aminobenzoate NADPH oxygen oxidoreductase 1 hydroxylating decarboxylating, EC 1.14.13.27
   NADPH + O2 + 2 H+ + ABEE <=> H2O + NADP + CO2 + p-Aminophenol  (cytosol_0)
   Genes: fig|6666666.1103130.peg.3328

3. rxn03721, EC 3.1.8.1
   H2O + DNTP <=> H+ + PNP + DETP  (cytosol_0)
   Genes: fig|6666666.1103130.peg.2221

4. rxn03837, EC 3.1.8.1
   H2O + Paraoxon <=> H+ + PNP + Diethylphosphoric acid  (cytosol_0)
   Genes: fig|6666666.1103130.peg.2221

5. 4-Nitrophenyl phosphate phosphohydrolase, EC 3.1.3.1, 3.1.3.2, 3.1.3.41
   H2O + 4-Nitrophenyl phosphate => Phosphate + PNP  (cytosol_0)
   Genes: fig|6666666.1103130.peg.1855 or fig|6666666.1103130.peg.1471

6. 4 hydroxybenzoate carboxy lyase phenol forming, EC 4.1.1.61
   H+ + 4-Hydroxybenzoate <=> CO2 + Phenol  (cytosol_0)
   Genes: fig|6666666.1103130.peg.3581